1203566.0 (lanl/friendlyNets): Glyoxylate and dicarboxylate metabolism
Organism: Corynebacterium sp. KPL1859
3 reactions and 4 genes.
The model file names no subsystems; reactions are grouped by the subsystem or pathway that their identifiers have in BiGG, VMH, KEGG or MetaCyc, so a group may be only a fragment of its pathway.

1. hydrogen-peroxide:hydrogen-peroxide oxidoreductase, EC 1.11.1.21, 1.11.1.6
   2 H2O + O2 => 2 H2O2  (cytosol)
   Genes: ERS78925.1

2. Formate:NAD+ oxidoreductase, EC 1.17.1.9, 1.2.1.2
   NAD + Formate => NADH + CO2  (cytosol)
   Genes: ERS76580.1 or ERS76579.1 or ERS76581.1

3. Glycolate:NAD+ oxidoreductase, EC 1.1.1.26, 1.1.1.29, 1.1.99.14
   Glycolate + NAD => NADH + Glyoxalate + H+  (cytosol)